iMK1208_HW_corrected (Streptomyces_coelicolor-GEM): genome-scale metabolic model of Streptomyces coelicolor A3(2)

The model has 1859 reactions, 1436 metabolites and 1208 genes. Metabolites by compartment: cytoplasm 1236, extracellular 200.

Subsystems (reactions, genes):
- Cell Envelope Biosynthesis: 238, 56
- Glycerophospholipid Metabolism: 218, 21
- Exchange: 216, 0
- Cofactor and Prosthetic Group Biosynthesis: 213, 169
- Transport, Membrane: 167, 172
- Alternate Carbon Metabolism: 115, 130
- Nucleotide Salvage Pathway: 104, 50
- Inorganic Ion Transport and Metabolism: 59, 67
- Membrane Lipid Metabolism: 45, 28
- Undecylprodigiosin Biosynthesis: 42, 22
- Arginine and Proline Metabolism: 37, 46
- Valine, Leucine, and Isoleucine Metabolism: 33, 39
- Tyrosine, Tryptophan, and Phenylalanine Metabolism: 31, 36
- Threonine and Lysine Metabolism: 24, 33
- Calcium-Dependent Antibiotics Biosynthesis: 22, 23
- Glycolysis/Gluconeogenesis: 21, 46
- Purine and Pyrimidine Biosynthesis: 21, 23
- Methionine Metabolism: 20, 19
- tRNA Charging: 20, 25
- Actinorhodin Biosynthesis: 19, 14
- Oxidative Phosphorylation: 17, 87
- Unassigned: 16, 28
- Histidine Metabolism: 15, 17
- Pentose Phosphate Pathway: 15, 26
- Cysteine Metabolism: 11, 19
- Murein Recycling: 11, 6
- Citric Acid Cycle: 10, 25
- Murein Biosynthesis: 10, 10
- Alanine and Aspartate Metabolism: 8, 11
- Anaplerotic Reactions: 8, 9
- Folate Metabolism: 8, 14
- Glycine and Serine Metabolism: 8, 13
- Inositol Phosphate Metabolism: 8, 10
- Pyruvate Metabolism: 7, 12
- Benzoate Metabolism: 6, 8
- Glutamate Metabolism: 6, 9
- Nitrogen Metabolism: 6, 17
- Propanoate Metabolism: 6, 12
- Teichoic Acid Biosynthesis: 5, 0
- Ectoine Biosynthesis: 4, 5
- Germicidin Biosynthesis: 4, 1
- Butanoate Metabolism: 3, 5
- Glyoxylate Metabolism: 2, 3

Biomass reaction S. coelicolor biomass objective function - with 75.7 GAM estimate: 0.00266 Coenzyme A + 0.00274 Nicotinamide adenine dinucleotide phosphate - reduced + 0.002744 Nicotinamide adenine dinucleotide phosphate + 71.6244 H2O + 0.003062 Nicotinamide adenine dinucleotide - reduced + 0.003066 Nicotinamide adenine dinucleotide + 0.60978 L-Alanine + 0.012379 Ammonium + 0.25085 L-Glutamate + 0.18343 L-Asparagine + 0.18599 L-Aspartate + 75.8105 ATP + 0.1418 L-Glutamine + 0.00258 Menaquinol 9 + 0.087643 Trehalose + 0.166453 UDPgalactose + 0.10035 GTP + 0.005085 S-Adenosyl-L-methionine + 0.022527 Putrescine + 0.55317 Glycine + 0.37332 L-Proline + 0.019494 1,5-Diaminopentane + 0.10195 L-Arginine + 0.002592 Flavin adenine dinucleotide oxidized + 0.004431 5-Methyltetrahydrofolate + 0.004581 5,6,7,8-Tetrahydrofolate + 0.21339 L-Serine + 0.26691 L-Threonine + 0.03275 L-Tryptophan + 0.17554 UTP + 0.083227 UDP-N-acetyl-D-glucosamine + 0.002198 Undecaprenyl diphosphate + 0.001286 Adenosylcobalamin + 0.008287 Pyridoxal 5'-phosphate + 0.008349 Biotin + 0.000674 Cu2+ + 0.001282 bis-molybdopterin guanine dinucleotide + 0.011698 [2Fe-2S] iron-sulfur cluster + 0.12059 L-Methionine + 0.08069 L-Cysteine + 2.4e-05 Co2+ + 0.006388 Fe2+ + 0.003306 Protoheme + 0.007428 Fe3+ + 0.005849 [4Fe-4S] iron-sulfur cluster + 0.005397 Riboflavin + 0.002427 Heme O + 0.002387 Heme A + 0.13226 CTP + 0.010787 lipoate (protein bound) + 7e-06 Molybdate + 0.00235 molybdopterin guanine dinucleotide + 0.00446 5,10-Methylenetetrahydrofolate + 0.004185 mycothiol (reduced) + 0.002236 Siroheme + 0.00481 Thiamine diphosphate + 0.06539 L-Tyrosine + 0.004126 Sulfate + 0.07991 L-Histidine + 0.24831 L-Isoleucine + 0.13981 L-Leucine + 0.0708 L-Lysine + 0.13521 L-Phenylalanine + 0.22152 L-Valine + 0.016297 dATP + 0.042326 dCTP + 0.016297 dGTP + 0.042326 dTTP + 0.000213 cardiolipin (isotetratetradecanoyl, iso-C14:0) + 0.00061 cardiolipin (isotetrapentadecanoyl, iso-C15:0) + 0.001055 cardiolipin (ante-isotetrapentadecanoyl, ante-iso-C15:0) + 0.001238 cardiolipin (isotetrahexadecanoyl, iso-C16:0) + 0.000451 cardiolipin (isotetraheptadecanoyl, iso-C17:0) + 0.00097 cardiolipin (ante-isotetraheptadecanoyl, ante-iso-C17:0) + 9.8e-05 cardiolipin (tetratetradecanoyl, n-C14:0) + 6.1e-05 cardiolipin (tetrapentadecanoyl, n-C15:0) + 0.000287 cardiolipin (tetrahexadec-9-enoyl, n-C16:1) + 0.001116 cardiolipin (tetrahexadecanoyl, n-C16:0) + 0.000764 phosphatidylethanolamine (diisotetradecanoyl, iso-C14:0) + 0.002184 phosphatidylethanolamine (diisopentadecanoyl, iso-C15:0) + 0.003778 phosphatidylethanolamine (diante-isopentadecanoyl, ante-iso-C15:0) + 0.004433 phosphatidylethanolamine (diisohexadecanoyl, iso-C16:0) + 0.001616 phosphatidylethanolamine (diisoheptadecanoyl, iso-C17:0) + 0.003472 phosphatidylethanolamine (diante-isoheptadecanoyl, ante-iso-C17:0) + 0.000349 phosphatidylethanolamine (ditetradecanoyl, n-C14:0) + 0.000218 phosphatidylethanolamine (dipentadecanoyl, n-C15:0) + 0.001026 phosphatidylethanolamine (dihexadec-9enoyl, n-C16:1) + 0.003997 phosphatidylethanolamine (dihexadecanoyl, n-C16:0) + 5.9e-05 phosphatidylinositol (diisotetradecanoyl, iso-C14:0) + 0.000169 phosphatidylinositol (diisopentadecanoyl, iso-C15:0) + 0.000293 phosphatidylinositol (diante-isopentadecanoyl, ante-iso-C15:0) + 0.000344 phosphatidylinositol (diisohexadecanoyl, iso-C16:0) + 0.000125 phosphatidylinositol (diisoheptadecanoyl, iso-C17:0) + 0.000269 phosphatidylinositol (diante-isoheptadecanoyl, ante-iso-C17:0) + 2.7e-05 phosphatidylinositol (ditetradecanoyl, n-C14:0) + 1.7e-05 phosphatidylinositol (dipentadecanoyl, n-C15:0) + 8e-05 phosphatidylinositol (dihexadec-9enoyl, n-C16:1) + 0.00031 phosphatidylinositol (dihexadecanoyl, n-C16:0) + 0.000149 1,2-diisotetradecanoyl-sn-glycerol 3-phosphate + 0.000425 1,2-diisopentadecanoyl-sn-glycerol 3-phosphate + 0.000735 1,2-diante-isopentadecanoyl-sn-glycerol 3-phosphate + 0.000863 1,2-diisohexadecanoyl-sn-glycerol 3-phosphate + 0.000314 1,2-diisoheptadecanoyl-sn-glycerol 3-phosphate + 0.000676 1,2-diante-isoheptadecanoyl-sn-glycerol 3-phosphate + 6.8e-05 1,2-ditetradecanoyl-sn-glycerol 3-phosphate + 4.2e-05 1,2-dipentadecanoyl-sn-glycerol 3-phosphate + 0.0002 1,2-dihexadec-9-enoyl-sn-glycerol 3-phosphate + 0.000778 1,2-dihexadecanoyl-sn-glycerol 3-phosphate + 0.000796 Triacylglycerol (triisotetradecanoyl, iso-C14:0) + 0.002273 Triacylglycerol (triisopentadecanoyl, iso-C15:0) + 0.003933 Triacylglycerol (triante-isopentadecanoyl, ante-iso-C15:0) + 0.004614 Triacylglycerol (triisohexadecanoyl, iso-C16:0) + 0.001682 Triacylglycerol (triisoheptadecanoyl, iso-C17:0) + 0.003614 Triacylglycerol (triante-isoheptadecanoyl, ante-iso-C17:0) + 0.000364 Triacylglycerol (tritetradecanoyl, n-C14:0) + 0.000227 Triacylglycerol (tripentadecanoyl, n-C15:0) + 0.001068 Triacylglycerol (trihexadec-9-enoyl, n-C16:1) + 0.00416 Triacylglycerol (trihexadecanoyl, n-C16:0) + 0.030136 two disacharide linked murein units, tetrapeptide corsslinked tetrapeptide (A2pm->D-ala) (middle of chain) + 0.02984 two linked disacharide tetrapeptide murein units (uncrosslinked, middle of chain) + 0.003536 glycerol teichoic acid (n=25), unlinked, unsubstituted + 0.003536 glycerol teichoic acid (n=25), unlinked, D-ala substituted + 0.003536 glycerol teichoic acid (n=25), unlinked, glucose substituted + 0.154187 Glycogen + 0.004309 10-Formyltetrahydrofolate + 0.013699 Spermidine + 0.009842 Spermine + 0.004952 Calcium + 0.004952 Chloride + 0.000658 Mn2+ + 0.008253 magnesium + 0.000307 nickel + 0.18569 potassium + 0.000324 Zinc => 76.5855 H+ + 0.635847 Diphosphate + 75.7 ADP + 75.7 Phosphate + 0.24968 UDP